. (ModelSEED/MicrobiomeNotebooks), a genome-scale metabolic model of Slackia heliotrinireducens DSM 20476: subsystems with one or two reactions
The model file names no subsystems; reactions are grouped by the subsystem or pathway that their identifiers have in BiGG, VMH, KEGG or MetaCyc, so a group may be only a fragment of its pathway.

1. diphosphate phosphohydrolase, EC 3.6.1.1
   H2O + PPi => 2 Phosphate + H+  (cytosol)
   Genes: LHPBBO_03730
Subsystem: (aminomethyl)phosphonate degradation

1. ATP:D-fructose-1-phosphate 6-phosphotransferase, EC 2.7.1.56
   ATP + D-fructose-1-phosphate => ADP + H+ + D-fructose-1,6-bisphosphate  (cytosol)
   Genes: LHPBBO_05225 and LHPBBO_04595
Subsystem: Fructose and mannose metabolism

1. L-Aspartate-4-semialdehyde hydro-lyase (adding pyruvate and cyclizing), EC 4.2.1.52
   Pyruvate + L-Aspartate4-semialdehyde => 2 H2O + H+ + Dihydrodipicolinate  (cytosol)
   Genes: LHPBBO_12020
Subsystem: L-lysine biosynthesis I

1. Acetoacetate carboxy-lyase (acetone-forming), EC 4.1.1.4
   H+ + Acetoacetate => CO2 + Acetone  (cytosol)
   Genes: LHPBBO_10495
Subsystem: Synthesis and degradation of ketone bodies

1. ATP:lipoate adenylyltransferase, EC 2.7.7.63
   ATP + Lipoate => PPi + Lipoyl-AMP  (cytosol)
   Genes: LHPBBO_04955
2. ATP:lipoate adenylyltransferase, EC 2.7.7.63
   ATP + (R)-Lipoic acid => PPi + Lipoyl-AMP  (cytosol)
   Genes: LHPBBO_04955
Subsystem: Lipoic acid metabolism

1. Biotin:CoA ligase (AMP-forming), EC 6.2.1.11, 6.3.4.10, 6.3.4.11
   ATP + BIOT => PPi + Biotinyl-5-AMP  (cytosol)
   Genes: LHPBBO_10815
2. Biotinyl-5'-AMP:apo-[carboxylase] ligase (AMP-forming), EC 6.3.4.10, 6.3.4.11, 6.3.4.15
   Biotinyl-5-AMP + Apo-[carboxylase] <=> AMP + H+ + Holo-[carboxylase]  (cytosol)
   Genes: LHPBBO_10815
Subsystem: Biotin metabolism

1. L-Lysine 2,3-aminomutase, EC 5.4.3.2
   L-Lysine <=> L-beta-Lysine  (cytosol)
   Genes: LHPBBO_05740
2. 6-Amino-2-oxohexanoate cyclation
   2-Oxo-6-aminocaproate => H2O + H+ + delta1-Piperideine-2-carboxylate  (cytosol)
Subsystem: Lysine degradation

1. Farnesyl diphosphate:Isopentenyl diphosphate farnesyl cistransferase, EC 2.5.1.-
   Isopentenyldiphosphate + Farnesyldiphosphate => PPi + H+ + trans,trans,cis-Geranylgeranyl diphosphate  (cytosol)
   Genes: LHPBBO_00125
Subsystem: rubber biosynthesis

1. rxn02527, EC 1.1.1.-
   NADH + H+ + Butanal => NAD + n-Butanol  (cytosol)
   Genes: LHPBBO_08160
2. Acetoacetate:CoA ligase (AMP-forming), EC 6.2.1.16
   ATP + CoA + Acetoacetate => PPi + AMP + H+ + Acetoacetyl-CoA  (cytosol)
   Genes: LHPBBO_00025 or LHPBBO_00620 or LHPBBO_03315 or LHPBBO_07205
Subsystem: Butanoate metabolism

1. Phosphoenolpyruvate:glycerone phosphotransferase, EC 2.7.1.121
   Phosphoenolpyruvate + Glycerone <=> Pyruvate + Glycerone-phosphate  (cytosol)
   Genes: LHPBBO_05235
Subsystem: glycerol degradation V

1. S-adenosyl-L-methionine:uroporphyrinogen-III C-methyltransferase, EC 2.1.1.107
   S-Adenosyl-L-methionine + UroporphyrinogenIII <=> S-Adenosyl-homocysteine + H+ + Precorrin 1  (cytosol)
   Genes: LHPBBO_06055
2. S-adenosyl-L-methionine:precorrin-1 C-methyltransferase, EC 2.1.1.107
   S-Adenosyl-L-methionine + Precorrin 1 <=> S-Adenosyl-homocysteine + Precorrin 2  (cytosol)
   Genes: LHPBBO_06055
Subsystem: adenosylcobalamin biosynthesis II (aerobic)

1. alanine racemase, EC 5.1.1.1
   L-Alanine <=> D-Alanine  (cytosol)
   Genes: LHPBBO_08015
2. D-AlanineD-Alanine ligase (ADP-forming), EC 6.3.2.4
   ATP + 2 D-Alanine => ADP + Phosphate + H+ + Ala-Ala  (cytosol)
   Genes: LHPBBO_11885
Subsystem: D-Alanine metabolism

1. ATP:thiamine diphosphotransferase, EC 2.7.6.2
   ATP + Thiamin => AMP + TPP + H+  (cytosol)
   Genes: LHPBBO_07385 or LHPBBO_07385
2. 1-Deoxy-D-xylulose-5-phosphate pyruvate-lyase (carboxylating), EC 2.2.1.7
   Pyruvate + H+ + Glyceraldehyde3-phosphate => CO2 + 1-deoxy-D-xylulose5-phosphate  (cytosol)
   Genes: LHPBBO_07855
Subsystem: Thiamine metabolism

1. dihydronicotinamide adenine dinucleotide-coenzyme Q reductase, EC 1.6.5.2, 1.6.5.3, 1.6.5.9
   NADH + H+ + Ubiquinone-8 => NAD + Ubiquinol-8  (cytosol)
   Genes: LHPBBO_03600
2. fumarate reductase complex (i.e. FRD, involved in anaerobic respiration, repressed in aerobic respiration), EC 1.3.5.1, 1.3.99.1
   Succinate + Ubiquinone-8 => Fumarate + Ubiquinol-8  (cytosol)
   Genes: ((LHPBBO_09905 or LHPBBO_12635) and (LHPBBO_09905 or LHPBBO_12635) and (LHPBBO_09910 or LHPBBO_12630) and (LHPBBO_09910 or LHPBBO_12630)) or LHPBBO_00605 or LHPBBO_05525 or LHPBBO_08190 or LHPBBO_10585 or LHPBBO_12640
Subsystem: aerobic respiration I (cytochrome c)

1. D-Ala-D-Ala dipeptidase, EC 3.4.13.22, 3.4.17.14
   H2O + Ala-Ala <=> 2 D-Alanine  (cytosol)
   Genes: LHPBBO_13155
Subsystem: vancomycin resistance I

1. geranylgeranyl-diphosphate:isopentenyl-diphosphate transtransferase, EC 2.5.1.81
   Isopentenyldiphosphate + Geranylgeranyl diphosphate => PPi + H+ + pendp  (cytosol)
   Genes: LHPBBO_01270
Subsystem: ophiobolin F biosynthesis

1. adenosine 3',5'-bisphosphate,sulfite:oxidized-thioredoxin oxidoreductase (3'-phosphoadenosine-5'-phosphosulfate -forming), EC 1.8.4.8
   3-phosphoadenylylsulfate + trdrd => Adenosine 3-5-bisphosphate + H+ + Sulfite + trdox  (cytosol)
   Genes: LHPBBO_04730 or LHPBBO_13485
2. hydrogen-sulfide:NADP+ oxidoreductase, EC 1.8.1.2, 1.8.2.2
   3 NADPH + 3 H+ + Sulfite => 3 H2O + 3 NADP + H2S  (cytosol)
Subsystem: Sulfur metabolism

1. UDP-N-acetyl-D-glucosamine:undecaprenyl-phosphate N-acetyl-D-glucosamine phosphotransferase, EC 2.7.8.33
   UDP-N-acetylglucosamine + Undecaprenylphosphate <=> UMP + Undecaprenyl diphospho N-acetyl-glucosamine  (cytosol)
   Genes: LHPBBO_04535
2. dTDP-4-amino-4,6-dideoxy-D-galactose:2-oxoglutarate aminotransferase, EC 2.6.1.-, 2.6.1.33, 2.6.1.59
   2-Oxoglutarate + dTDP-4-amino-4,6-dideoxy-D-galactose <=> L-Glutamate + dTDP-4-oxo-6-deoxy-D-glucose  (cytosol)
   Genes: LHPBBO_04690
Subsystem: enterobacterial common antigen biosynthesis

1. ATP:selenide, water phosphotransferase, EC 2.7.9.3
   H2O + ATP + Selenide => Phosphate + AMP + 2 H+ + Selenophosphate  (cytosol)
   Genes: LHPBBO_13400
Subsystem: Selenocompound metabolism

1. D-Fructose 6-phosphate:D-glyceraldehyde-3-phosphate glycolaldehyde transferase, EC 2.2.1.1
   D-fructose-6-phosphate + Glyceraldehyde3-phosphate <=> D-Xylulose5-phosphate + D-Erythrose4-phosphate  (cytosol)
   Genes: LHPBBO_07345 or LHPBBO_07345 or LHPBBO_07350
Subsystem: Carbon fixation in photosynthetic organisms

1. acyl-coenzyme A ligase, EC 6.2.1.3
   ATP + CoA + ocdca => PPi + AMP + H+ + strcoa  (cytosol)
   Genes: LHPBBO_00025 or LHPBBO_00620 or LHPBBO_03315 or LHPBBO_07205
2. acyl-coenzyme A ligase, EC 6.2.1.3
   ATP + CoA + Myristic acid => PPi + AMP + H+ + Myristoyl-CoA  (cytosol)
   Genes: LHPBBO_00025 or LHPBBO_00620 or LHPBBO_03315 or LHPBBO_07205
Subsystem: long-chain fatty acid activation

1. Succinate:(acceptor) oxidoreductase, EC 1.3.99.1
   FAD + Succinate + H+ => Fumarate + FADH2  (cytosol)
   Genes: ((LHPBBO_09905 or LHPBBO_12635) and (LHPBBO_09910 or LHPBBO_12630)) or LHPBBO_00605 or LHPBBO_05525 or LHPBBO_08190 or LHPBBO_10585
Subsystem: Carbon fixation pathways in prokaryotes

1. (S)-dihydroorotate:quinone oxidoreductase, EC 1.3.3.1, 1.3.5.2
   S-Dihydroorotate + Ubiquinone-8 => Orotate + Ubiquinol-8  (cytosol)
   Genes: LHPBBO_05930
Subsystem: superpathway of histidine, purine, and pyrimidine biosynthesis

1. (R)-3-Hydroxytetradecanoly-[acyl-carrier-protein]:UDP-N-acetyl-glucosamine 3-O-(3-hydroxytetradecanoyl)transferase, EC 2.3.1.129
   UDP-N-acetylglucosamine + H+ + HMA => UDP-3-O-(beta-hydroxymyristoyl)-N-acetylglucosamine + ACP  (cytosol)
   Genes: LHPBBO_00105 or LHPBBO_03300 or LHPBBO_06265 or LHPBBO_11320
Subsystem: Lipopolysaccharide biosynthesis

1. acyl-[acyl-carrier-protein] synthetase  (n-C10:0), EC 6.2.1.20
   ATP + Decanoate + ACP => PPi + AMP + H+ + Decanoyl-ACP  (cytosol)
   Genes: LHPBBO_00105 or LHPBBO_03300 or LHPBBO_06265 or LHPBBO_11320
Subsystem: 9-decynoate biosynthesis

1. RXN-8075
   Glyceraldehyde3-phosphate => Phosphate + enolaldehyde  (cytosol)
   Genes: LHPBBO_06795
Subsystem: lactate biosynthesis (archaea)

1. pyruvate:NAD+ 2-oxidoreductase (CoA-acetylating), EC 1.2.1.-, 1.2.1.M10, 1.2.4.1
   NAD + CoA + Pyruvate <=> NADH + CO2 + Acetyl-CoA  (cytosol)
   Genes: LHPBBO_04950
Subsystem: pyruvate fermentation to acetate and lactate I

1. S-methyl-5'-thioadenosine amidohydrolase, EC 3.5.4.31
   H2O + H+ + 5-Methylthioadenosine <=> NH3 + 5'-Deoxy-5'-methylthioinosine  (cytosol)
   Genes: LHPBBO_03150 or LHPBBO_03150
Subsystem: S-methyl-5'-thioadenosine degradation III

1. [c0], EC 1.8.98.4
   CoM-S-S-CoB + 2 Reduced-Factor-F420 + 2 Oxidizedferredoxin => 4 H+ + CoM + HTP + 2 Oxidized-Factor-F420 + 2 Reducedferredoxin  (cytosol)
   Genes: LHPBBO_03025 and LHPBBO_03015 and (LHPBBO_03020 or LHPBBO_12640)
Subsystem: coenzyme B/coenzyme M regeneration III (coenzyme F420-dependent)

1. tungstate transport via ABC system (periplasm), EC 7.3.2.g
   H2O [cytosol] + ATP [cytosol] + tungstate [extracellular] => ADP [cytosol] + Phosphate [cytosol] + H+ [cytosol] + tungstate [cytosol]
   Genes: LHPBBO_12525 and LHPBBO_12530 and LHPBBO_12520
Subsystem: bis(tungstenpterin) cofactor biosynthesis

1. nitrate transport in via nitrite antiport (periplasm)
   Nitrite [cytosol] + Nitrate [extracellular] <=> Nitrite [extracellular] + Nitrate [cytosol]
   Genes: LHPBBO_14025
Subsystem: nitrate reduction I (denitrification)

1. [c0]
   H+ + Molybdopterin + Mo-molybdopterin <=> H2O + bis(molybdenum cofactor)  (cytosol)
   Genes: LHPBBO_11055
2. [c0], EC 2.7.7.77
   2 GTP + bis(molybdenum cofactor) <=> 2 PPi + bis(guanylyl molybdopterin) cofactor  (cytosol)
   Genes: LHPBBO_11055
Subsystem: bis(guanylyl molybdenum cofactor) biosynthesis

1. MobA, EC 2.7.7.77
   GTP + Mo-molybdopterin <=> PPi + MGD  (cytosol)
   Genes: LHPBBO_11055
Subsystem: guanylyl molybdenum cofactor biosynthesis

1. [c0], EC 1.17.7.3
   H2O + 1-Hydroxy-2-methyl-2-butenyl 4-diphosphate + Oxidized-flavodoxins <=> 2 H+ + 2-C-methyl-D-erythritol2-4-cyclodiphosphate + Reduced-flavodoxins  (cytosol)
   Genes: LHPBBO_00145
Subsystem: methylerythritol phosphate pathway I

1. RXN-3443, EC 1.2.1.3
   H2O + NAD + Glyceraldehyde3-phosphate => NADH + 2 H+ + 3-Phosphoglycerate  (cytosol)
   Genes: LHPBBO_09075 or LHPBBO_14000
Subsystem: Entner-Doudoroff pathway III (semi-phosphorylative)

1. NADPH-thioredoxin reductase, EC 1.8.1.9
   NADP + Red-Thioredoxin <=> NADPH + H+ + Ox-Thioredoxin  (cytosol)
   Genes: LHPBBO_02755 or LHPBBO_13480 or LHPBBO_13545
Subsystem: thioredoxin pathway

1. [c0]
   C15812 + Adenylated-ThiS-Proteins + 2 Reducedferredoxin => AMP + Sulfur-Carrier-Proteins-ThiI + C-terminal Gly-NH-CH(2)-C(O)SH residue + 2 Oxidizedferredoxin  (cytosol)
   Genes: LHPBBO_05900
Subsystem: thiazole biosynthesis I (facultative anaerobic bacteria)

1. maltodextrin phosphorylase, EC 2.4.1.1
   Phosphate + Maltotetraose <=> Glucose-1-phosphate + Amylotriose  (cytosol)
   Genes: LHPBBO_03375
Subsystem: glycogen degradation I

1. cysteine:[ThiI sulfur-carrier protein]-L-cysteine sulfurtransferase desulfurase
   L-Cysteine + Sulfur-Carrier-Proteins-ThiI => L-Alanine + C15812  (cytosol)
   Genes: (LHPBBO_06890 or LHPBBO_12695 or LHPBBO_13360) and LHPBBO_12695
Subsystem: thiazole component of thiamine diphosphate biosynthesis I

1. [c0], EC 4.3.2.-
   4-(beta-D-ribofuranosyl)-N-succinylaminobenzene 5'-phosphate <=> Fumarate + (1S)-1-(4-aminophenyl)-1,4-anhydro-5-O-phosphonato-D-ribitol  (cytosol)
   Genes: LHPBBO_11695
Subsystem: tetrahydromethanopterin biosynthesis

1. [c0], EC 2.1.2.11
   H2O + 3-Methyl-2-oxobutanoate + 5,10-Methylenetetrahydromethanopterin <=> 2-Dehydropantoate + H4MPT  (cytosol)
   Genes: LHPBBO_13620
Subsystem: phosphopantothenate biosynthesis III (archaebacteria)

1. rxn02989
   2-Amino-3-carboxymuconate semialdehyde => H2O + Quinolinate  (cytosol)
Subsystem: Tryptophan metabolism

1. L-2-amino-3-oxobutanoate decarboxylation (spontaneous)
   H+ + L-2-Amino-acetoacetate => CO2 + Aminoacetone  (cytosol)
Subsystem: aminopropanol phosphate biosynthesis II

1. RXN-8243
   H2O2 + 2-Oxo-6-aminocaproate => H2O + CO2 + 5-Aminopentanoate  (cytosol)
Subsystem: L-lysine degradation VII

1. UDP-glucose:NAD+ 6-oxidoreductase, EC 1.1.1.22
   H2O + 2 NAD + UDP-glucose => 2 NADH + 3 H+ + UDPglucuronate  (cytosol)
Subsystem: Pentose and glucuronate interconversions

1. sulfomethyl thiazolidine synthase
   Sulfoacetaldehyde + L-Cysteine => 2-(sulfomethyl)thiazolidine-4-carboxylic acid + H2O  (cytosol)
2. coenzyme M synthase
   sulfoethylcysteine + H2O => NH3 + Pyruvate + CoM  (cytosol)
Subsystem: coenzyme M biosynthesis I

1. L-tyrosine carboxy-lyase (tyramine-forming), EC 4.1.1.25, 4.1.1.28
   H+ + L-Tyrosine => Tyramine + CO2  (cytosol)
Subsystem: Tyrosine metabolism

1. rxn44994_c0, EC 2.7.8.39
   Inositol 3-phosphate + 5'-O-[({[(2S)-2,3-bis{[(3R,7R,11R)-3,7,11,15-tetramethylhexadecyl]oxy}propoxy]phosphinato}oxy)phosphinato]cytidine => CMP + H+ + (2S)-2,3-bis{[(3R,7R,11R)-3,7,11,15-tetramethylhexadecyl]oxy}propyl (1S,2R,3S,4S,5R,6R)-2,3,4,6-tetrahydroxy-5-(phosphonatooxy)cyclohexyl phosphate  (cytosol)
2. rxn47256_c0
   H2O + (2S)-2,3-bis{[(3R,7R,11R)-3,7,11,15-tetramethylhexadecyl]oxy}propyl (1S,2R,3S,4S,5R,6R)-2,3,4,6-tetrahydroxy-5-(phosphonatooxy)cyclohexyl phosphate => Phosphate + 2,3-O-diphytanyl-sn-glycero-1-phospho-myo-inositol  (cytosol)
Subsystem: archaetidylinositol biosynthesis